iAF1260 (vmspereira/MEWpy): Glutamate Metabolism
Organism: Escherichia coli str. K-12 substr. MG1655
4 reactions and 7 genes.

reaction | equation | compartment | EC | gene rule | PMID
glutaminase | L Glutamine + H2O -> L Glutamate + Ammonium | periplasm | 3.5.1.2 | ansB | -
glutaminase | L Glutamine + H2O -> L Glutamate + Ammonium | cytosol | 3.5.1.2 | glsA or glsB or pabB | -
glutamate dehydrogenase NADP | L Glutamate + Nicotinamide adenine dinucleotide phosphate + H2O <-> H + Nicotinamide adenine dinucleotide phosphate reduced + Ammonium + 2 Oxoglutarate | cytosol | 1.4.1.4 | gdhA | -
Glutamate Decarboxylase | L Glutamate + H -> CO2 + 4 Aminobutanoate | cytosol | 4.1.1.15 | gadB or gadA | -